Biosynthesis of secondary metabolites - Picosynechococcus sp. PCC 11901 (part 1 of 2)
KEGG pathway pip01110
Organism: Picosynechococcus sp. PCC 11901 (Prokaryotes > Bacteria > Cyanobacteriota > Picosynechococcus)
Projected from a reference pathway through KEGG orthologs, so not all of it need apply to this organism.
Only part of this genome's gene assignments is listed here.
Class: Pathway map

Valine/isoleucine biosynthesis, pyruvate => valine / 2-oxobutanoate => isoleucine (module M00019, complete in this genome)
1) Pyruvate <=> (S)-2-Acetolactate. (S)-2-Acetolactate + CO2 <=> 2 Pyruvate (R00226, EC 2.2.1.6). Catalysed by acetolactate synthase I/II/III large subunit: FEK30_03505; acetolactate synthase I/III small subunit: ilvN (FEK30_03180).
2) (S)-2-Acetolactate <=> 3-Hydroxy-3-methyl-2-oxobutanoic acid (R05071, EC 1.1.1.86). Catalysed by ketol-acid reductoisomerase: ilvC (FEK30_10570).
3) 3-Hydroxy-3-methyl-2-oxobutanoic acid <=> (R)-2,3-Dihydroxy-3-methylbutanoate. (R)-2,3-Dihydroxy-3-methylbutanoate + NADP+ <=> 3-Hydroxy-3-methyl-2-oxobutanoic acid + NADPH + H+ (R04440, EC 1.1.1.86). Catalysed by ketol-acid reductoisomerase: ilvC.
* Alternative to steps 2-3: (S)-2-Acetolactate => (R)-2,3-Dihydroxy-3-methylbutanoate. (R)-2,3-Dihydroxy-3-methylbutanoate + NADP+ <=> (S)-2-Acetolactate + NADPH + H+ (R04439, EC 1.1.1.86). Catalysed by ketol-acid reductoisomerase: ilvC.
4) (R)-2,3-Dihydroxy-3-methylbutanoate <=> 3-Methyl-2-oxobutanoic acid. (R)-2,3-Dihydroxy-3-methylbutanoate <=> 3-Methyl-2-oxobutanoic acid + H2O (R04441, EC 4.2.1.9). Catalysed by dihydroxy-acid dehydratase: ilvD (FEK30_07365).
5) 3-Methyl-2-oxobutanoic acid <=> L-Valine. L-Valine + 2-Oxoglutarate <=> 3-Methyl-2-oxobutanoic acid + L-Glutamate (R01214, EC 2.6.1.42). Catalysed by branched-chain amino acid aminotransferase: FEK30_13760.
6) New starting compound: 2-Oxobutanoate <=> (S)-2-Aceto-2-hydroxybutanoate. Pyruvate + 2-Oxobutanoate <=> (S)-2-Aceto-2-hydroxybutanoate + CO2 (R08648, EC 2.2.1.6). Catalysed by acetolactate synthase I/II/III large subunit: FEK30_03505; acetolactate synthase I/III small subunit: ilvN.
7) (S)-2-Aceto-2-hydroxybutanoate <=> (R)-3-Hydroxy-3-methyl-2-oxopentanoate (R05069, EC 1.1.1.86). Catalysed by ketol-acid reductoisomerase: ilvC.
8) (R)-3-Hydroxy-3-methyl-2-oxopentanoate <=> (R)-2,3-Dihydroxy-3-methylpentanoate. (R)-2,3-Dihydroxy-3-methylpentanoate + NADP+ <=> (R)-3-Hydroxy-3-methyl-2-oxopentanoate + NADPH + H+ (R05068, EC 1.1.1.86). Catalysed by ketol-acid reductoisomerase: ilvC.
9) (R)-2,3-Dihydroxy-3-methylpentanoate <=> (S)-3-Methyl-2-oxopentanoic acid. (R)-2,3-Dihydroxy-3-methylpentanoate <=> (S)-3-Methyl-2-oxopentanoic acid + H2O (R05070, EC 4.2.1.9). Catalysed by dihydroxy-acid dehydratase: ilvD.
10) (S)-3-Methyl-2-oxopentanoic acid <=> L-Isoleucine. L-Isoleucine + 2-Oxoglutarate <=> (S)-3-Methyl-2-oxopentanoic acid + L-Glutamate (R02199, EC 2.6.1.42). Catalysed by branched-chain amino acid aminotransferase: FEK30_13760.

Heme biosynthesis, plants and bacteria, glutamate => heme (module M00121, complete in this genome)
1) L-Glutamate <=> L-Glutamyl-tRNA(Glu). Reaction R05578.
2) L-Glutamyl-tRNA(Glu) <=> (S)-4-Amino-5-oxopentanoate. Reaction R04109.
3) (S)-4-Amino-5-oxopentanoate <=> 5-Aminolevulinate. 5-Aminolevulinate <=> (S)-4-Amino-5-oxopentanoate (R02272, EC 5.4.3.8). Catalysed by glutamate-1-semialdehyde 2,1-aminomutase: hemL (FEK30_15260).
4) 5-Aminolevulinate <=> Porphobilinogen. 2 5-Aminolevulinate <=> Porphobilinogen + 2 H2O (R00036, EC 4.2.1.24). Catalysed by porphobilinogen synthase: hemB (FEK30_13105).
5) Porphobilinogen <=> Hydroxymethylbilane. 4 Porphobilinogen + H2O <=> Hydroxymethylbilane + 4 Ammonia (R00084, EC 2.5.1.61). Catalysed by hydroxymethylbilane synthase: hemC (FEK30_12340).
6) Hydroxymethylbilane <=> Uroporphyrinogen III. Hydroxymethylbilane <=> Uroporphyrinogen III + H2O (R03165, EC 4.2.1.75). Catalysed by uroporphyrinogen III methyltransferase / synthase: cobA (FEK30_10080).
7) Uroporphyrinogen III <=> Coproporphyrinogen III. Reaction R03197.
8) Coproporphyrinogen III <=> Protoporphyrinogen IX. Coproporphyrinogen III + Oxygen <=> Protoporphyrinogen IX + 2 CO2 + 2 H2O (R03220, EC 1.3.3.3). Catalysed by coproporphyrinogen III oxidase: hemF (FEK30_13585). Alternatively: Coproporphyrinogen III + 2 S-Adenosyl-L-methionine <=> Protoporphyrinogen IX + 2 CO2 + 2 L-Methionine + 2 5'-Deoxyadenosine (R06895, EC 1.3.98.3). Catalysed by oxygen-independent coproporphyrinogen III oxidase: hemN (FEK30_14260).
9) Protoporphyrinogen IX => Protoporphyrin. Protoporphyrinogen IX + 3 Acceptor <=> Protoporphyrin + 3 Reduced acceptor (R12605, EC 1.3.99.-). Catalysed by protoporphyrinogen IX oxidase: hemJ (FEK30_07305).
10) Protoporphyrin <=> Heme. Reaction R00310.

Lysine biosynthesis, DAP aminotransferase pathway, aspartate => lysine (module M00527, complete in this genome)
1) L-Aspartate <=> 4-Phospho-L-aspartate. ATP + L-Aspartate <=> ADP + 4-Phospho-L-aspartate (R00480, EC 2.7.2.4). Catalysed by aspartate kinase: FEK30_10515.
2) 4-Phospho-L-aspartate <=> L-Aspartate 4-semialdehyde. Reaction R02291.
3) L-Aspartate 4-semialdehyde <=> (2S,4S)-4-Hydroxy-2,3,4,5-tetrahydrodipicolinate. L-Aspartate 4-semialdehyde + Pyruvate <=> (2S,4S)-4-Hydroxy-2,3,4,5-tetrahydrodipicolinate + H2O (R10147, EC 4.3.3.7). Catalysed by 4-hydroxy-tetrahydrodipicolinate synthase: dapA (FEK30_10550).
4) (2S,4S)-4-Hydroxy-2,3,4,5-tetrahydrodipicolinate <=> 2,3,4,5-Tetrahydrodipicolinate. Reaction R04198 or R04199.
5) 2,3,4,5-Tetrahydrodipicolinate <=> LL-2,6-Diaminoheptanedioate. LL-2,6-Diaminoheptanedioate + 2-Oxoglutarate <=> 2,3,4,5-Tetrahydrodipicolinate + L-Glutamate + H2O (R07613, EC 2.6.1.83). Catalysed by LL-diaminopimelate aminotransferase: FEK30_10140, FEK30_15180.
6) LL-2,6-Diaminoheptanedioate <=> meso-2,6-Diaminoheptanedioate. Reaction R02735.
7) meso-2,6-Diaminoheptanedioate <=> L-Lysine. meso-2,6-Diaminoheptanedioate <=> L-Lysine + CO2 (R00451, EC 4.1.1.20). Catalysed by diaminopimelate decarboxylase: lysA (FEK30_04540).

Leucine biosynthesis, 2-oxoisovalerate => 2-oxoisocaproate (module M00432, complete in this genome)
1) 3-Methyl-2-oxobutanoic acid + Acetyl-CoA <=> alpha-Isopropylmalate. alpha-Isopropylmalate + CoA <=> Acetyl-CoA + 3-Methyl-2-oxobutanoic acid + H2O (R01213, EC 2.3.3.13). Catalysed by 2-isopropylmalate synthase: FEK30_10980.
2) alpha-Isopropylmalate <=> (2R,3S)-3-Isopropylmalate. alpha-Isopropylmalate <=> 2-Isopropylmaleate + H2O (R03968, EC 4.2.1.33). Catalysed by 3-isopropylmalate/(R)-2-methylmalate dehydratase large subunit: leuC (FEK30_10965); 3-isopropylmalate/(R)-2-methylmalate dehydratase small subunit: leuD (FEK30_06365). Then: (2R,3S)-3-Isopropylmalate <=> 2-Isopropylmaleate + H2O (R04001, EC 4.2.1.33). Catalysed by 3-isopropylmalate/(R)-2-methylmalate dehydratase large subunit: leuC; 3-isopropylmalate/(R)-2-methylmalate dehydratase small subunit: leuD.
3) (2R,3S)-3-Isopropylmalate => 4-Methyl-2-oxopentanoate. (2R,3S)-3-Isopropylmalate + NAD+ <=> (2S)-2-Isopropyl-3-oxosuccinate + NADH + H+ (R04426, EC 1.1.1.85). Catalysed by 3-isopropylmalate dehydrogenase: leuB (FEK30_01325). Then: 4-Methyl-2-oxopentanoate + CO2 <=> (2S)-2-Isopropyl-3-oxosuccinate (R01652). Non-enzymatic.

Ornithine-ammonia cycle (module M00978, complete in this genome)
1) Ammonia <=> L-Glutamine. Reaction R00253.
2) L-Glutamine <=> Carbamoyl phosphate. 2 ATP + L-Glutamine + HCO3- + H2O <=> 2 ADP + Orthophosphate + L-Glutamate + Carbamoyl phosphate (R00575, EC 6.3.5.5). Catalysed by carbamoyl-phosphate synthase large subunit: carB (FEK30_02060); carbamoyl-phosphate synthase small subunit: carA (FEK30_02145).
3) Carbamoyl phosphate <=> L-Citrulline. Carbamoyl phosphate + L-Ornithine <=> Orthophosphate + L-Citrulline (R01398, EC 2.1.3.3). Catalysed by ornithine carbamoyltransferase: argF (FEK30_07480).
4) L-Citrulline <=> N-(L-Arginino)succinate. Reaction R01954.
5) N-(L-Arginino)succinate <=> L-Arginine. N-(L-Arginino)succinate <=> Fumarate + L-Arginine (R01086, EC 4.3.2.1). Catalysed by argininosuccinate lyase: argH (FEK30_02055).
6) L-Arginine <=> CO2 + Ammonia. Reaction R13308.

Cysteine biosynthesis, serine => cysteine (module M00021, complete in this genome)
1) L-Serine <=> O-Acetyl-L-serine. L-Serine + Acetyl-CoA <=> O-Acetyl-L-serine + CoA (R00586, EC 2.3.1.30). Catalysed by serine O-acetyltransferase: cysE (FEK30_12570).
2) O-Acetyl-L-serine + Hydrogen sulfide <=> L-Cysteine. O-Acetyl-L-serine + Hydrogen sulfide <=> L-Cysteine + Acetate (R00897, EC 2.5.1.47). Catalysed by cysteine synthase: cysK (FEK30_05310).

Histidine biosynthesis, PRPP => histidine (module M00026, partly present)
1) 5-Phospho-alpha-D-ribose 1-diphosphate <=> 1-(5-Phospho-D-ribosyl)-ATP. Reaction R01071.
2) 1-(5-Phospho-D-ribosyl)-ATP <=> Phosphoribosyl-AMP. 1-(5-Phospho-D-ribosyl)-ATP + H2O <=> Phosphoribosyl-AMP + Diphosphate (R04035, EC 3.6.1.31). Catalysed by phosphoribosyl-AMP cyclohydrolase / phosphoribosyl-ATP pyrophosphohydrolase: FEK30_06520.
3) Phosphoribosyl-AMP <=> 5-(5-Phospho-D-ribosylaminoformimino)-1-(5-phosphoribosyl)-imidazole-4-carboxamide. Phosphoribosyl-AMP + H2O <=> 5-(5-Phospho-D-ribosylaminoformimino)-1-(5-phosphoribosyl)-imidazole-4-carboxamide (R04037, EC 3.5.4.19). Catalysed by phosphoribosyl-AMP cyclohydrolase / phosphoribosyl-ATP pyrophosphohydrolase: FEK30_06520.
4) 5-(5-Phospho-D-ribosylaminoformimino)-1-(5-phosphoribosyl)-imidazole-4-carboxamide <=> N-(5'-Phospho-D-1'-ribulosylformimino)-5-amino-1-(5''-phospho-D-ribosyl)-4-imidazolecarboxamide (R04640, EC 5.3.1.16). Catalysed by phosphoribosylformimino-5-aminoimidazole carboxamide ribotide isomerase: hisA (FEK30_13785).
5) N-(5'-Phospho-D-1'-ribulosylformimino)-5-amino-1-(5''-phospho-D-ribosyl)-4-imidazolecarboxamide <=> D-erythro-1-(Imidazol-4-yl)glycerol 3-phosphate. N-(5'-Phospho-D-1'-ribulosylformimino)-5-amino-1-(5''-phospho-D-ribosyl)-4-imidazolecarboxamide + L-Glutamine <=> D-erythro-1-(Imidazol-4-yl)glycerol 3-phosphate + 1-(5'-Phosphoribosyl)-5-amino-4-imidazolecarboxamide + L-Glutamate (R04558, EC 4.3.2.10). Catalysed by imidazole glycerol-phosphate synthase subunit HisF: hisF (FEK30_12460); imidazole glycerol-phosphate synthase subunit HisH: hisH (FEK30_02265).
6) D-erythro-1-(Imidazol-4-yl)glycerol 3-phosphate <=> 3-(Imidazol-4-yl)-2-oxopropyl phosphate. D-erythro-1-(Imidazol-4-yl)glycerol 3-phosphate <=> 3-(Imidazol-4-yl)-2-oxopropyl phosphate + H2O (R03457, EC 4.2.1.19). Catalysed by imidazoleglycerol-phosphate dehydratase: hisB (FEK30_14240).
7) 3-(Imidazol-4-yl)-2-oxopropyl phosphate <=> L-Histidinol phosphate. Reaction R03243.
8) L-Histidinol phosphate <=> L-Histidinol. Reaction R03013.
9) L-Histidinol <=> L-Histidinal. L-Histidinol + NAD+ <=> L-Histidinal + NADH + H+ (R03012, EC 1.1.1.23). Catalysed by histidinol dehydrogenase: hisD (FEK30_14525).
10) L-Histidinal <=> L-Histidine. L-Histidinal + H2O + NAD+ <=> L-Histidine + NADH + H+ (R01163, EC 1.1.1.23). Catalysed by histidinol dehydrogenase: hisD.

Threonine biosynthesis, aspartate => homoserine => threonine (module M00018, partly present)
1) L-Aspartate <=> 4-Phospho-L-aspartate. Reaction R00480 (FEK30_10515), as in step 1 of module M00527.
2) 4-Phospho-L-aspartate <=> L-Aspartate 4-semialdehyde. Reaction R02291.
3) L-Aspartate 4-semialdehyde <=> L-Homoserine. L-Homoserine + NAD+ <=> L-Aspartate 4-semialdehyde + NADH + H+ (R01773, EC 1.1.1.3). Catalysed by homoserine dehydrogenase: FEK30_14910. Alternatively: L-Homoserine + NADP+ <=> L-Aspartate 4-semialdehyde + NADPH + H+ (R01775, EC 1.1.1.3). Catalysed by homoserine dehydrogenase: FEK30_14910.
4) L-Homoserine <=> O-Phospho-L-homoserine. ATP + L-Homoserine <=> ADP + O-Phospho-L-homoserine (R01771, EC 2.7.1.39). Catalysed by homoserine kinase: FEK30_04505.
5) O-Phospho-L-homoserine <=> L-Threonine. O-Phospho-L-homoserine + H2O <=> L-Threonine + Orthophosphate (R01466, EC 4.2.3.1). Catalysed by threonine synthase: FEK30_11210.

Shikimate pathway, phosphoenolpyruvate + erythrose-4P => chorismate (module M00022, partly present)
1) Phosphoenolpyruvate + D-Erythrose 4-phosphate <=> 2-Dehydro-3-deoxy-D-arabino-heptonate 7-phosphate. Phosphoenolpyruvate + D-Erythrose 4-phosphate + H2O <=> 2-Dehydro-3-deoxy-D-arabino-heptonate 7-phosphate + Orthophosphate (R01826, EC 2.5.1.54). Catalysed by 3-deoxy-7-phosphoheptulonate synthase: aroF (FEK30_13570).
2) 2-Dehydro-3-deoxy-D-arabino-heptonate 7-phosphate <=> 3-Dehydroquinate. Reaction R03083.
3) 3-Dehydroquinate <=> 3-Dehydroshikimate. 3-Dehydroquinate <=> 3-Dehydroshikimate + H2O (R03084, EC 4.2.1.10). Catalysed by 3-dehydroquinate dehydratase II: aroQ (FEK30_02255).
4) 3-Dehydroshikimate <=> Shikimate. Reaction R02413.
5) Shikimate <=> Shikimate 3-phosphate. Reaction R02412.
6) Shikimate 3-phosphate <=> 5-O-(1-Carboxyvinyl)-3-phosphoshikimate. Phosphoenolpyruvate + Shikimate 3-phosphate <=> Orthophosphate + 5-O-(1-Carboxyvinyl)-3-phosphoshikimate (R03460, EC 2.5.1.19). Catalysed by 3-phosphoshikimate 1-carboxyvinyltransferase: aroA (FEK30_04895).
7) 5-O-(1-Carboxyvinyl)-3-phosphoshikimate <=> Chorismate. 5-O-(1-Carboxyvinyl)-3-phosphoshikimate <=> Chorismate + Orthophosphate (R01714, EC 4.2.3.5). Catalysed by chorismate synthase: aroC (FEK30_14980).

Glyoxylate cycle (module M00012, partly present)
1) Acetyl-CoA + Oxaloacetate <=> Citrate. Citrate + CoA <=> Acetyl-CoA + H2O + Oxaloacetate (R00351, EC 2.3.3.5). Catalysed by 2-methylcitrate synthase: FEK30_02785.
2) Citrate <=> cis-Aconitate. Citrate <=> cis-Aconitate + H2O (R01325, EC 4.2.1.3). Catalysed by aconitate hydratase 2 / 2-methylisocitrate dehydratase: acnB (FEK30_12760).
3) cis-Aconitate <=> Isocitrate. Isocitrate <=> cis-Aconitate + H2O (R01900, EC 4.2.1.3). Catalysed by aconitate hydratase 2 / 2-methylisocitrate dehydratase: acnB.
4) Isocitrate <=> Glyoxylate. Reaction R00479.
5) Acetyl-CoA + Glyoxylate => (S)-Malate. Reaction R00472 or R00473 then R10612.
6) (S)-Malate <=> Oxaloacetate. (S)-Malate + NAD+ <=> Oxaloacetate + NADH + H+ (R00342, EC 1.1.1.37). Catalysed by malate dehydrogenase: mdh (FEK30_14735).

Phenylalanine biosynthesis, chorismate => phenylpyruvate => phenylalanine (module M00024, partly present)
1) Chorismate <=> Prephenate (R01715, EC 5.4.99.5). Catalysed by chorismate mutase: aroH (FEK30_02330).
2) Prephenate <=> Phenylpyruvate. Prephenate <=> Phenylpyruvate + H2O + CO2 (R01373, EC 4.2.1.51). Catalysed by prephenate dehydratase: pheA (FEK30_01580).
3) Phenylpyruvate <=> L-Phenylalanine. L-Phenylalanine + 2-Oxoglutarate <=> Phenylpyruvate + L-Glutamate (R00694, EC 2.6.1.1). Catalysed by aspartate aminotransferase: FEK30_06650.

Pantothenate biosynthesis, valine/L-aspartate => pantothenate (module M00119, partly present)
1) L-Valine <=> 3-Methyl-2-oxobutanoic acid. Reaction R01214 (FEK30_13760), as in step 5 of module M00019.
2) 3-Methyl-2-oxobutanoic acid <=> 2-Dehydropantoate. 5,10-Methylenetetrahydrofolate + 3-Methyl-2-oxobutanoic acid + H2O <=> Tetrahydrofolate + 2-Dehydropantoate (R01226, EC 2.1.2.11). Catalysed by 3-methyl-2-oxobutanoate hydroxymethyltransferase: panB (FEK30_13590).
3) 2-Dehydropantoate <=> (R)-Pantoate. Reaction R02472.
4) New starting compound: L-Aspartate <=> beta-Alanine. L-Aspartate <=> beta-Alanine + CO2 (R00489, EC 4.1.1.11). Catalysed by aspartate 1-decarboxylase: FEK30_02270.
5) (R)-Pantoate + beta-Alanine <=> Pantothenate. Reaction R02473.

Trehalose biosynthesis, D-glucose-1P => trehalose (module M00565, partly present)
1) D-Glucose 1-phosphate <=> ADP-glucose. ATP + D-Glucose 1-phosphate <=> Diphosphate + ADP-glucose (R00948, EC 2.7.7.27). Catalysed by glucose-1-phosphate adenylyltransferase: FEK30_04525.
2) ADP-glucose <=> Amylose. ADP-glucose + Amylose <=> ADP + Amylose (R02421, EC 2.4.1.21). Catalysed by starch synthase: glgA (FEK30_11960), glgA (FEK30_14880).
3) Amylose <=> Starch (R02110, EC 2.4.1.18). Catalysed by 1,4-alpha-glucan branching enzyme: glgB (FEK30_13770).
4) Starch <=> Maltodextrin. Reaction R11261.
5) Maltodextrin <=> 1-alpha-D-[(1->4)-alpha-D-Glucosyl](n-1)-alpha-D-glucopyranoside. Reaction R01824.
6) 1-alpha-D-[(1->4)-alpha-D-Glucosyl](n-1)-alpha-D-glucopyranoside <=> alpha,alpha-Trehalose. Reaction R11256.

Further reactions
* 2,3-Dimethyl-5-phytylquinol <=> gamma-Tocopherol (R07502, EC 5.5.1.24). Catalysed by tocopherol cyclase: FEK30_07460.
* 2-Methyl-6-phytylquinol <=> delta-Tocopherol (R07503, EC 5.5.1.24). Catalysed by tocopherol cyclase: FEK30_07460.
* 6-Geranylgeranyl-2,3-dimethylbenzene-1,4-diol <=> gamma-Tocotrienol. gamma-Tocotrienol <=> 6-Geranylgeranyl-2,3-dimethylbenzene-1,4-diol (R10624, EC 5.5.1.24). Catalysed by tocopherol cyclase: FEK30_07460.
* 6-Geranylgeranyl-2-methylbenzene-1,4-diol <=> delta-Tocotrienol. delta-Tocotrienol <=> 6-Geranylgeranyl-2-methylbenzene-1,4-diol (R10623, EC 5.5.1.24). Catalysed by tocopherol cyclase: FEK30_07460.
* 15-cis-Phytoene <=> 15,9'-dicis-Phytofluene. 15-cis-Phytoene + Plastoquinone <=> 15,9'-dicis-Phytofluene + Plastoquinol (R09653, EC 1.3.5.5). Catalysed by 15-cis-phytoene desaturase: pds (FEK30_14000).
* 15,9'-dicis-Phytofluene <=> 9,15,9'-tricis-zeta-Carotene. 15,9'-dicis-Phytofluene + Plastoquinone <=> 9,15,9'-tricis-zeta-Carotene + Plastoquinol (R09654, EC 1.3.5.5). Catalysed by 15-cis-phytoene desaturase: pds.
* 9,9'-dicis-zeta-Carotene <=> 7,9,9'-tricis-Neurosporene. 9,9'-dicis-zeta-Carotene + Quinone <=> 7,9,9'-tricis-Neurosporene + Hydroquinone (R09656, EC 1.3.5.6). Catalysed by zeta-carotene desaturase: zds (FEK30_06745).
* 7,9,9'-tricis-Neurosporene <=> 7,9,7',9'-tetracis-Lycopene. 7,9,9'-tricis-Neurosporene + Quinone <=> 7,9,7',9'-tetracis-Lycopene + Hydroquinone (R09658, EC 1.3.5.6). Catalysed by zeta-carotene desaturase: zds.
* 7,9,7',9'-tetracis-Lycopene <=> Lycopene (R07512, EC 5.2.1.13). Catalysed by prolycopene isomerase: crtH (FEK30_13795).
* all-trans-Phytofluene <=> all-trans-zeta-Carotene. all-trans-Phytofluene + Acceptor <=> all-trans-zeta-Carotene + Reduced acceptor (R04787, EC 1.3.5.5). Catalysed by 15-cis-phytoene desaturase: pds.
* all-trans-zeta-Carotene <=> all-trans-Neurosporene. all-trans-zeta-Carotene + Reduced acceptor + Oxygen <=> all-trans-Neurosporene + 2 H2O + Acceptor (R04798, EC 1.3.5.6). Catalysed by zeta-carotene desaturase: zds.
* all-trans-Neurosporene <=> Lycopene. all-trans-Neurosporene + Reduced acceptor + Oxygen <=> Lycopene + Acceptor + 2 H2O (R04800, EC 1.3.5.6). Catalysed by zeta-carotene desaturase: zds.
* Isopentenyl diphosphate <=> Dimethylallyl diphosphate (R01123, EC 5.3.3.2). Catalysed by isopentenyl-diphosphate Delta-isomerase: FEK30_09805.
* Isochorismate <=> 2-Succinyl-5-enolpyruvyl-6-hydroxy-3-cyclohexene-1-carboxylate. Isochorismate + 2-Oxoglutarate <=> 2-Succinyl-5-enolpyruvyl-6-hydroxy-3-cyclohexene-1-carboxylate + CO2 (R08165, EC 2.2.1.9). Catalysed by 2-succinyl-5-enolpyruvyl-6-hydroxy-3-cyclohexene-1-carboxylate synthase: menD (FEK30_11955).
* 2-Succinylbenzoate <=> 2-Succinylbenzoyl-CoA. ATP + 2-Succinylbenzoate + CoA <=> AMP + Diphosphate + 2-Succinylbenzoyl-CoA (R04030, EC 6.2.1.26). Catalysed by o-succinylbenzoate---CoA ligase: FEK30_10430.
* 2-Succinylbenzoyl-CoA <=> 1,4-Dihydroxy-2-naphthoyl-CoA. 2-Succinylbenzoyl-CoA <=> 1,4-Dihydroxy-2-naphthoyl-CoA + H2O (R07263, EC 4.1.3.36). Catalysed by naphthoate synthase: menB (FEK30_05405).
* 1,4-Dihydroxy-2-naphthoyl-CoA <=> 1,4-Dihydroxy-2-naphthoate. 1,4-Dihydroxy-2-naphthoyl-CoA + H2O <=> 1,4-Dihydroxy-2-naphthoate + CoA (R07262, EC 3.1.2.28). Catalysed by 1,4-dihydroxy-2-naphthoyl-CoA hydrolase: FEK30_10610.
* Demethylphylloquinol <=> Phylloquinol. Demethylphylloquinol + S-Adenosyl-L-methionine <=> Phylloquinol + S-Adenosyl-L-homocysteine (R04994, EC 2.1.1.329). Catalysed by demethylphylloquinol methyltransferase: ubiE (FEK30_08865).
* D-Ribulose 1,5-bisphosphate <=> 2-Phosphoglycolate + 3-Phospho-D-glycerate. D-Ribulose 1,5-bisphosphate + Oxygen <=> 3-Phospho-D-glycerate + 2-Phosphoglycolate (R03140, EC 4.1.1.39). Catalysed by ribulose-bisphosphate carboxylase large chain: FEK30_13435.
* Glycolate + Oxygen <=> Glyoxylate + Hydrogen peroxide (R00475, EC 1.1.3.15). Catalysed by glycolate dehydrogenase FAD-linked subunit: glcD (FEK30_03945).
* Glycine <=> Ammonia. Glycine + Tetrahydrofolate + NAD+ <=> 5,10-Methylenetetrahydrofolate + Ammonia + CO2 + NADH + H+ (R01221, EC 1.4.1.27). Catalysed by glycine cleavage system P protein (glycine dehydrogenase): gcvP (FEK30_12045); dihydrolipoyl dehydrogenase: lpdA (FEK30_09775); glycine cleavage system T protein (aminomethyltransferase): gcvT (FEK30_12850); glycine cleavage system H protein: gcvH (FEK30_05835).
* GTP <=> 2,5-Diamino-6-(5-phospho-D-ribosylamino)pyrimidin-4(3H)-one. GTP + 4 H2O <=> Formate + 2,5-Diamino-6-(5-phospho-D-ribosylamino)pyrimidin-4(3H)-one + 2 Orthophosphate (R00425, EC 3.5.4.25). Catalysed by 3,4-dihydroxy 2-butanone 4-phosphate synthase / GTP cyclohydrolase II: ribA (FEK30_06225).
* 2,5-Diamino-6-(5-phospho-D-ribosylamino)pyrimidin-4(3H)-one <=> 5-Amino-6-(5'-phosphoribosylamino)uracil. 2,5-Diamino-6-(5-phospho-D-ribosylamino)pyrimidin-4(3H)-one + H2O <=> 5-Amino-6-(5'-phosphoribosylamino)uracil + Ammonia (R03459, EC 3.5.4.26). Catalysed by diaminohydroxyphosphoribosylaminopyrimidine deaminase / 5-amino-6-(5-phosphoribosylamino)uracil reductase: ribD (FEK30_11545).
* 5-Amino-6-(5'-phosphoribosylamino)uracil <=> 5-Amino-6-(5'-phospho-D-ribitylamino)uracil. 5-Amino-6-(5'-phospho-D-ribitylamino)uracil + NADP+ <=> 5-Amino-6-(5'-phosphoribosylamino)uracil + NADPH + H+ (R03458, EC 1.1.1.193). Catalysed by diaminohydroxyphosphoribosylaminopyrimidine deaminase / 5-amino-6-(5-phosphoribosylamino)uracil reductase: ribD.
* D-Ribulose 5-phosphate <=> L-3,4-Dihydroxybutan-2-one 4-phosphate. D-Ribulose 5-phosphate <=> L-3,4-Dihydroxybutan-2-one 4-phosphate + Formate (R07281, EC 4.1.99.12). Catalysed by 3,4-dihydroxy 2-butanone 4-phosphate synthase / GTP cyclohydrolase II: ribA.
